Reactions with no subsystem in an organism or community that the file does not name (part 2 of 3)
Subsystem of iMF217_v2 (mfondi/CDKL5_recombinant_production), a genome-scale metabolic model of an organism or community that the file does not name. It holds 400 reactions and 167 genes.

reaction | equation | compartment | EC | gene rule | PMID
Lysophospholipase L1 (2-acylglycerophosphotidate, n-C16:0) (periplasm) | H2O + 1-hexadecanoyl-sn-glycerol 3-phosphate <=> H+ + Glycerol-3-phosphate + Palmitate | cytosol | 3.1.1.5 | PSHA_RS01850 or PSHA_RS00260 | -
Phosphatidylglycerol synthase (n-C16:1) | Glycerol-3-phosphate + CDP-1,2-dihexadec-9-enoylglycerol <=> CMP + Phosphatidylglycerophosphate dihexadec-9-enoyl | cytosol | 2.7.8.5 | PSHA_RS15945 and PSHA_RS09455 | -
phosphatidylglycerol phosphate phosphatase (n-C16:1) | H2O + Phosphatidylglycerophosphate dihexadec-9-enoyl => Phosphate + H+ + Phosphatidylglycerol dihexadec-9-enoyl | cytosol | 3.1.3.27 | PSHA_RS11665 | -
Phospholipase A1 (phosphatidylglycerol, n-C16:1) (periplasm) | H2O + Phosphatidylglycerol dihexadec-9-enoyl <=> H+ + hexadecenoate + 2-Acyl-sn-glycero-3-phosphoglycerol hexadec-9-enoyl | cytosol | 3.1.1.32 | PSHA_RS00885 | -
Phospholipase A1 (phosphatidylethanolamine, n-C16:1) (periplasm) | H2O + phosphatidylethanolamine dihexadec-9enoyl <=> H+ + hexadecenoate + 2-Acyl-sn-glycero-3-phosphoethanolamine hexadec-9-enoyl | cytosol | 3.1.1.32 | PSHA_RS00885 | -
Phospholipase A1 (phosphatidate, n-C16:1) (periplasm) | H2O + 1,2-dihexadec-9-enoyl-sn-glycerol 3-phosphate <=> H+ + hexadecenoate + 2-hexadec-9-enoyl-sn-glycerol 3-phosphate | cytosol | 3.1.1.32 | PSHA_RS00885 | -
Lysophospholipase L2 (2-acylglycerophosphoglycerol, n-C16:1) | H2O + 2-Acyl-sn-glycero-3-phosphoglycerol hexadec-9-enoyl <=> H+ + Glycerophosphoglycerol + hexadecenoate | cytosol | 3.1.1.5 | PSHA_RS01850 or PSHA_RS00260 | -
Lysophospholipase L1 (2-acylglycerophosphoglycerol, n-C14:1) (periplasm) | H2O + 1-Acyl-sn-glycero-3-phosphoglycerol tetradec-7-enoyl <=> H+ + Glycerophosphoglycerol + tetradecenoate | cytosol | 3.1.1.5 | PSHA_RS01850 or PSHA_RS00260 | -
Lysophospholipase L1 (2-acylglycerophosphoglycerol, n-C14:0) (periplasm) | H2O + 1-Acyl-sn-glycero-3-phosphoglycerol tetradecanoyl <=> H+ + Glycerophosphoglycerol + Myristic acid | cytosol | 3.1.1.5 | PSHA_RS01850 or PSHA_RS00260 | -
Lysophospholipase L1 (2-acylglycerophosphoglycerol, n-C18:0) (periplasm) | H2O + 1-Acyl-sn-glycero-3-phosphoglycerol octadecanoyl <=> H+ + ocdca + Glycerophosphoglycerol | cytosol | 3.1.1.5 | PSHA_RS01850 or PSHA_RS00260 | -
Lysophospholipase L2 (2-acylglycerophosphoethanolamine, n-C18:0) | H2O + 2-Acyl-sn-glycero-3-phosphoethanolamine (n-C18:0) <=> H+ + Glycerophosphoethanolamine + ocdca | cytosol | 3.1.1.5 | PSHA_RS01850 or PSHA_RS00260 | -
Lysophospholipase L1 (2-acylglycerophosphoethanolamine, n-C14:0) (periplasm) | H2O + 1-Acyl-sn-glycero-3-phosphoethanolamine tetradecanoyl <=> H+ + Glycerophosphoethanolamine + Myristic acid | cytosol | 3.1.1.5 | PSHA_RS01850 or PSHA_RS00260 | -
Lysophospholipase L2 (2-acylglycerophosphoethanolamine, n-C14:0) | H2O + 2-Acyl-sn-glycero-3-phosphoethanolamine tetradecanoyl <=> H+ + Glycerophosphoethanolamine + Myristic acid | cytosol | 3.1.1.5 | PSHA_RS01850 or PSHA_RS00260 | -
Biomass assembly reaction | 0.0114 Lipooligosaccharide [cytosol] + 40 H2O [cytosol] + 40.1873 ATP [cytosol] + 0.00215 NAD [cytosol] + 5e-06 NADH [cytosol] + 0.0004 NADPH [cytosol] + 0.00013 NADP [cytosol] + 5e-06 CoA [cytosol] + 5e-06 FAD [cytosol] + 0.001 AMP [cytosol] + 5e-05 Acetyl-CoA [cytosol] + 0.003 UDP-glucose [cytosol] + 0.137495 GTP [cytosol] + 0.132365 CTP [cytosol] + 0.181174 UTP [cytosol] + 3e-06 Succinyl-CoA [cytosol] + 0.0148298 dATP [cytosol] + 0.035 Putrescine [cytosol] + 0.47 Glycogen [cytosol] + 0.00943241 dGTP [cytosol] + 0.007 Spermidine [cytosol] + 0.05 5-Methyltetrahydrofolate [cytosol] + 0.0107379 dCTP [cytosol] + 0.0152692 TTP [cytosol] + 0.010152 Glycerophosphoethanolamine [cytosol] + 6.9e-05 1,2-diacyl-sn-glycerol 3-phosphate [cytosol] + 0.069 Phosphatidylethanolamine [cytosol] + 0.000487 Protein [cytosol] + 0.0200076 Phosphatidylglycerol [cytosol] + 0.0277812 generic peptidoglycan (mass) [extracellular] + 0.000341 plasmid [cytosol] => 40 ADP [cytosol] + 40 Phosphate [cytosol] + 0.688637 PPi [cytosol] + 40 H+ [cytosol] + Biomass [cytosol] | several | - | GapFill | -
Phospholipase A2 (phosphatidylglycerol, n-C14:0) (periplasm) | H2O + Phosphatidylglycerol ditetradecanoyl <=> H+ + Myristic acid + 1-Acyl-sn-glycero-3-phosphoglycerol tetradecanoyl | cytosol | 3.1.1.4 | PSHA_RS00885 | -
Phospholipase A2 (phosphatidylethanolamine, n-C14:0) (periplasm) | H2O + phosphatidylethanolamine ditetradecanoyl <=> H+ + Myristic acid + 1-Acyl-sn-glycero-3-phosphoethanolamine tetradecanoyl | cytosol | 3.1.1.4 | PSHA_RS00885 | -
Phospholipase A1 (phosphatidate, n-C14:0) (periplasm) | H2O + 1,2-ditetradecanoyl-sn-glycerol 3-phosphate <=> H+ + Myristic acid + 2-tetradecanoyl-sn-glycerol 3-phosphate | cytosol | 3.1.1.32 | PSHA_RS00885 | -
Phospholipase A1 (phosphatidylethanolamine, n-C14:0) (periplasm) | H2O + phosphatidylethanolamine ditetradecanoyl <=> H+ + Myristic acid + 2-Acyl-sn-glycero-3-phosphoethanolamine tetradecanoyl | cytosol | 3.1.1.32 | PSHA_RS00885 | -
Phospholipase A1 (phosphatidylglycerol, n-C14:0) (periplasm) | H2O + Phosphatidylglycerol ditetradecanoyl <=> H+ + Myristic acid + 2-Acyl-sn-glycero-3-phosphoglycerol tetradecanoyl | cytosol | 3.1.1.32 | PSHA_RS00885 | -
Lysophospholipase L1 (2-acylglycerophosphotidate, n-C14:0) (periplasm) | H2O + 1-tetradecanoyl-sn-glycerol 3-phosphate <=> H+ + Glycerol-3-phosphate + Myristic acid | cytosol | 3.1.1.5 | PSHA_RS01850 or PSHA_RS00260 | -
Lysophospholipase L2 (2-acylglycerophosphotidate, n-C14:1) | H2O + 2-tetradec-7-enoyl-sn-glycerol 3-phosphate <=> H+ + Glycerol-3-phosphate + tetradecenoate | cytosol | 3.1.1.5 | PSHA_RS01850 or PSHA_RS00260 | -
palmitoyl-glycerol-3-phosphate O-acyltransferase | Glycerol-3-phosphate + Palmitoyl-CoA => CoA + 1-hexadecanoyl-sn-glycerol 3-phosphate | cytosol | 2.3.1.15 | (PSHA_RS08875 and PSHA_RS11360) or PSHA_RS00725 | -
palmitoyl-1-acylglycerol-3-phosphate O-acyltransferase | Palmitoyl-CoA + 1-hexadecanoyl-sn-glycerol 3-phosphate => CoA + 1,2-dihexadecanoyl-sn-glycerol 3-phosphate | cytosol | 2.3.1.51 | PSHA_RS12720 | -
CDP-diacylglycerol synthetase (n-C16:0) | CTP + 1,2-dihexadecanoyl-sn-glycerol 3-phosphate <=> PPi + CDP-1,2-dihexadecanoylglycerol | cytosol | 2.7.7.41 | PSHA_RS10035 | -
Phosphatidylserine syntase (n-C16:0) | L-Serine + CDP-1,2-dihexadecanoylglycerol => CMP + H+ + phosphatidylserine dihexadecanoyl | cytosol | 2.7.8.8 | PSHA_RS08430 | -
Phosphatidylserine decarboxylase (n-C16:0) | 2 H+ + phosphatidylserine dihexadecanoyl <=> CO2 + phosphatidylethanolamine dihexadecanoyl | cytosol | 4.1.1.65 | PSHA_RS02355 | -
Phospholipase A1 (phosphatidate, n-C16:0) (periplasm) | H2O + 1,2-dihexadecanoyl-sn-glycerol 3-phosphate <=> H+ + Palmitate + 2-hexadecanoyl-sn-glycerol 3-phosphate | cytosol | 3.1.1.32 | PSHA_RS00885 | -
Lysophospholipase L2 (2-acylglycerophosphoglycerol, n-C16:0) | H2O + 2-Acyl-sn-glycero-3-phosphoglycerol hexadecanoyl <=> H+ + Palmitate + Glycerophosphoglycerol | cytosol | 3.1.1.5 | PSHA_RS01850 or PSHA_RS00260 | -
Lysophospholipase L2 (2-acylglycerophosphoglycerol, n-C14:0) | H2O + 2-Acyl-sn-glycero-3-phosphoglycerol tetradecanoyl <=> H+ + Glycerophosphoglycerol + Myristic acid | cytosol | 3.1.1.5 | PSHA_RS01850 or PSHA_RS00260 | -
Lysophospholipase L2 (2-acylglycerophosphoglycerol, n-C18:0) | H2O + 2-Acyl-sn-glycero-3-phosphoglycerol octadecanoyl <=> H+ + ocdca + Glycerophosphoglycerol | cytosol | 3.1.1.5 | PSHA_RS01850 or PSHA_RS00260 | -
Phospholipase A2 (phosphatidylethanolamine, n-C18:0) (periplasm) | H2O + phosphatidylethanolamine dioctadecanoyl <=> 3 H+ + ocdca + L-2-Lysophosphatidylethanolamine | cytosol | 3.1.1.4 | PSHA_RS00885 | -
Phospholipase A2 (phosphatidylethanolamine, n-C18:1) (periplasm) | H2O + phosphatidylethanolamine dioctadec-11-enoyl <=> H+ + L-2-Lysophosphatidylethanolamine + octadecenoate | cytosol | 3.1.1.4 | PSHA_RS00885 | -
Lysophospholipase L1 (2-acylglycerophosphoethanolamine, n-C18:0) (periplasm) | H2O + H+ + L-2-Lysophosphatidylethanolamine => Glycerophosphoethanolamine + ocdca | cytosol | 3.1.1.5 | PSHA_RS01850 or PSHA_RS00260 | -
Phospholipase A2 (phosphatidate, n-C18:1) (periplasm) | H2O + 1,2-dioctadec-11-enoyl-sn-glycerol 3-phosphate <=> H+ + octadecenoate + 1-octadec-11-enoyl-sn-glycerol 3-phosphate | cytosol | 3.1.1.4 | PSHA_RS00885 | -
Phospholipase A2 (phosphatidylglycerol, n-C18:1) (periplasm) | H2O + Phosphatidylglycerol dioctadec-11-enoyl <=> H+ + octadecenoate + 1-Acyl-sn-glycero-3-phosphoglycerol octadec-11-enoyl | cytosol | 3.1.1.4 | PSHA_RS00885 | -
fatty-acid--CoA ligase (octadecenoate) | ATP + CoA + H+ + octadecenoate => PPi + AMP + Octadecenoyl-CoA | cytosol | 6.2.1.3 | (PSHA_RS06855 and PSHA_RS17250) or (PSHA_RS10520 and PSHA_RS10530) | -
Phospholipase A1 (phosphatidylglycerol, n-C18:1) (periplasm) | H2O + Phosphatidylglycerol dioctadec-11-enoyl <=> H+ + octadecenoate + 2-Acyl-sn-glycero-3-phosphoglycerol octadec-11-enoyl | cytosol | 3.1.1.32 | PSHA_RS00885 | -
Lysophospholipase L1 (2-acylglycerophosphotidate, n-C18:1) (periplasm) | H2O + 1-octadec-11-enoyl-sn-glycerol 3-phosphate <=> H+ + Glycerol-3-phosphate + octadecenoate | cytosol | 3.1.1.5 | PSHA_RS01850 or PSHA_RS00260 | -
glycerol-3-phosphate acyltransferase (C18:0) | Glycerol-3-phosphate + Octadecanoyl-ACP => ACP + 1-octadecanoyl-sn-glycerol 3-phosphate | cytosol | 2.3.1.15 | (PSHA_RS08875 and PSHA_RS11360) or PSHA_RS00725 | -
1-octadecanoyl-sn-glycerol 3-phosphate O-acyltransferase (n-C18:0) | Octadecanoyl-ACP + 1-octadecanoyl-sn-glycerol 3-phosphate => ACP + 1,2-dioctadecanoyl-sn-glycerol 3-phosphate | cytosol | 2.3.1.51 | PSHA_RS12720 | -
Phosphatidylglycerol synthase (n-C18:1) | Glycerol-3-phosphate + CDP-1,2-dioctadec-11-enoylglycerol <=> CMP + Phosphatidylglycerophosphate dioctadec-11-enoyl | cytosol | 2.7.8.5 | PSHA_RS15945 and PSHA_RS09455 | -
phosphatidylglycerol phosphate phosphatase (n-C18:1) | H2O + Phosphatidylglycerophosphate dioctadec-11-enoyl => Phosphate + H+ + Phosphatidylglycerol dioctadec-11-enoyl | cytosol | 3.1.3.27 | PSHA_RS11665 | -
Phosphatidylglycerol synthase (n-C14:0) | Glycerol-3-phosphate + CDP-1,2-ditetradecanoylglycerol <=> CMP + Phosphatidylglycerophosphate ditetradecanoyl | cytosol | 2.7.8.5 | PSHA_RS15945 and PSHA_RS09455 | -
phosphatidylglycerol phosphate phosphatase (n-C14:0) | H2O + Phosphatidylglycerophosphate ditetradecanoyl => Phosphate + H+ + Phosphatidylglycerol ditetradecanoyl | cytosol | 3.1.3.27 | PSHA_RS11665 | -
Lysophospholipase L1 (2-acylglycerophosphotidate, n-C14:1) (periplasm) | H2O + 1-tetradec-7-enoyl-sn-glycerol 3-phosphate <=> H+ + Glycerol-3-phosphate + tetradecenoate | cytosol | 3.1.1.5 | PSHA_RS01850 or PSHA_RS00260 | -
glycerol-3-phosphate acyltransferase (C16:1) | Glycerol-3-phosphate + Hexadecenoyl-ACP => ACP + 1-hexadec-9-enoyl-sn-glycerol 3-phosphate | cytosol | 2.3.1.15 | (PSHA_RS08875 and PSHA_RS11360) or PSHA_RS00725 | -
1-hexadec-7-enoyl-sn-glycerol 3-phosphate O-acyltransferase (n-C16:1) | Hexadecenoyl-ACP + 1-hexadec-9-enoyl-sn-glycerol 3-phosphate => ACP + 1,2-dihexadec-9-enoyl-sn-glycerol 3-phosphate | cytosol | 2.3.1.51 | PSHA_RS12720 | -
CDP-diacylglycerol synthetase (n-C16:1) | CTP + 1,2-dihexadec-9-enoyl-sn-glycerol 3-phosphate <=> PPi + CDP-1,2-dihexadec-9-enoylglycerol | cytosol | 2.7.7.41 | PSHA_RS10035 | -
Phosphatidylserine syntase (n-C16:1) | L-Serine + CDP-1,2-dihexadec-9-enoylglycerol => CMP + H+ + phosphatidylserine dihexadec-9-enoyl | cytosol | 2.7.8.8 | PSHA_RS08430 | -
Phosphatidylserine decarboxylase (n-C16:1) | 2 H+ + phosphatidylserine dihexadec-9-enoyl <=> CO2 + phosphatidylethanolamine dihexadec-9enoyl | cytosol | 4.1.1.65 | PSHA_RS02355 | -
Phospholipase A2 (phosphatidylethanolamine, n-C16:1) (periplasm) | H2O + phosphatidylethanolamine dihexadec-9enoyl <=> H+ + hexadecenoate + 1-Acyl-sn-glycero-3-phosphoethanolamine hexadec-9-enoyl | cytosol | 3.1.1.4 | PSHA_RS00885 | -
Lysophospholipase L2 (2-acylglycerophosphotidate, n-C16:1) | H2O + 2-hexadec-9-enoyl-sn-glycerol 3-phosphate <=> H+ + Glycerol-3-phosphate + hexadecenoate | cytosol | 3.1.1.5 | PSHA_RS01850 or PSHA_RS00260 | -
glycerol-3-phosphate dehydrogenase (menaquinone-8) | Glycerol-3-phosphate + Menaquinone 8 => Glycerone-phosphate + Menaquinol 8 | cytosol | 1.1.99.5 | PSHA_RS00950 | -
Glycerone phosphate phosphohydrolase (alkaline optimum) | H2O + Glycerone-phosphate <=> Phosphate + H+ + Glycerone | cytosol | 3.1.3.1, 3.1.3.2 | PSHA_RS14625 and PSHA_RS14620 and PSHA_RS17240 | -
fumarate reductase | Fumarate + Menaquinol 8 <=> Succinate + Menaquinone 8 | cytosol | 1.3.99.1 | PSHA_RS08095 and PSHA_RS08090 and PSHA_RS08085 and PSHA_RS08080 | -
O-Succinyl-L-homoserine succinate-lyase (adding cysteine) | Succinate + H+ + Cystathionine <=> L-Cysteine + O-Succinyl-L-homoserine | cytosol | 2.5.1.48 | PSHA_RS13400 | -
Gly-Cys aminopeptidase | H2O + Gly-Cys <=> Glycine + L-Cysteine | cytosol | 3.4.11.2 | PSHA_RS02985 or PSHA_RS16300 or (PSHA_RS05670 and PSHA_RS07310) or (PSHA_RS10065 and PSHA_RS11940) or PSHA_RS08210 or PSHA_RS12270 | -
Gly-Phe aminopeptidase | H2O + Gly-Phe <=> Glycine + L-Phenylalanine | cytosol | 3.4.11.2 | PSHA_RS02985 or PSHA_RS16300 or (PSHA_RS05670 and PSHA_RS07310) or (PSHA_RS10065 and PSHA_RS11940) or PSHA_RS08210 or PSHA_RS12270 | -
aminopeptidase | H2O + gly-asp-L <=> Glycine + L-Aspartate | cytosol | 3.4.13.18 | PSHA_RS02985 or PSHA_RS16300 or (PSHA_RS05670 and PSHA_RS07310) or (PSHA_RS10065 and PSHA_RS11940) or PSHA_RS08210 or PSHA_RS12270 | -
aminopeptidase | H2O + gly-glu-L <=> L-Glutamate + Glycine | cytosol | - | PSHA_RS02985 or PSHA_RS16300 or (PSHA_RS05670 and PSHA_RS07310) or (PSHA_RS10065 and PSHA_RS11940) or PSHA_RS08210 or PSHA_RS12270 | -
aminopeptidase | H2O + ala-L-glu-L <=> L-Glutamate + L-Alanine | cytosol | - | PSHA_RS02985 or PSHA_RS16300 or (PSHA_RS05670 and PSHA_RS07310) or (PSHA_RS10065 and PSHA_RS11940) or PSHA_RS08210 or PSHA_RS12270 | -
(5-Glutamyl)-peptide:amino-acid 5-glutamyltransferase | L-Glutamate + H+ + L-3-Cyanoalanine => H2O + CO2 + gamma-Glutamyl-3-aminopropiononitrile | cytosol | 2.3.2.2 | PSHA_RS07690 | -
4-Hydroxy-L-glutamate:2-oxoglutarate aminotransferase | 2-Oxoglutarate + 4-Hydroxy-L-glutamate <=> L-Glutamate + 4-Hydroxy-2-oxoglutarate | cytosol | 2.6.1.23 | PSHA_RS06515 or PSHA_RS04660 or PSHA_RS00305 | -
10-Formyltetrahydrofolate:L-glutamate ligase (ADP-forming) | ATP + L-Glutamate + 10-Formyltetrahydrofolate => ADP + Phosphate + H+ + 10-Formyl-THF-L-glutamate | cytosol | 6.3.2.12, 6.3.2.17 | PSHA_RS10265 | -
CDKL5.c | 2288.57 ATP + 76 L-Glutamate + 72 Glycine + 59 L-Alanine + 2286.43 GTP + 84 L-Lysine + 63 L-Aspartate + 76 L-Arginine + 0.426 CTP + 53 L-Glutamine + 140 L-Serine + 20 L-Methionine + 0.574 UTP + 6 L-Tryptophan + 32 L-Phenylalanine + 32 L-Tyrosine + 6 L-Cysteine + 101 L-Leucine + 49 L-Histidine + 80 L-Proline + 59 L-Asparagine + 41 L-Valine + 56 L-Threonine + 39 L-Isoleucine => 4572 Phosphate + 2288 AMP + 2286 GDP + 0.01 cdkl5 | cytosol | - | - | -
aminopeptidase | H2O + H+ + met-L-ala-L <=> L-Alanine + L-Methionine | cytosol | - | PSHA_RS02985 or PSHA_RS16300 or (PSHA_RS05670 and PSHA_RS07310) or (PSHA_RS10065 and PSHA_RS11940) or PSHA_RS08210 or PSHA_RS12270 | -
aminopeptidase | H2O + ala-L-Thr-L <=> L-Alanine + L-Threonine | cytosol | - | PSHA_RS02985 or PSHA_RS16300 or (PSHA_RS05670 and PSHA_RS07310) or (PSHA_RS10065 and PSHA_RS11940) or PSHA_RS08210 or PSHA_RS12270 | -
aminopeptidase | H2O + Ala-His <=> L-Alanine + L-Histidine | cytosol | 3.4.13.18 | PSHA_RS02985 or PSHA_RS16300 or (PSHA_RS05670 and PSHA_RS07310) or (PSHA_RS10065 and PSHA_RS11940) or PSHA_RS08210 or PSHA_RS12270 | -
aminopeptidase | H2O + Ala-Gln <=> L-Alanine + L-Glutamine | cytosol | 3.4.13.18 | PSHA_RS02985 or PSHA_RS16300 or (PSHA_RS05670 and PSHA_RS07310) or (PSHA_RS10065 and PSHA_RS11940) or PSHA_RS08210 or PSHA_RS12270 | -
aminopeptidase | H2O + Ala-Leu <=> L-Alanine + L-Leucine | cytosol | 3.4.13.18 | PSHA_RS02985 or PSHA_RS16300 or (PSHA_RS05670 and PSHA_RS07310) or (PSHA_RS10065 and PSHA_RS11940) or PSHA_RS08210 or PSHA_RS12270 | -
aminopeptidase | H2O + L-alanylglycine <=> Glycine + L-Alanine | cytosol | 3.4.13.18 | PSHA_RS02985 or PSHA_RS16300 or (PSHA_RS05670 and PSHA_RS07310) or (PSHA_RS10065 and PSHA_RS11940) or PSHA_RS08210 or PSHA_RS12270 | -
aminopeptidase | H2O + gly-asn-L <=> Glycine + L-Asparagine | cytosol | - | PSHA_RS02985 or PSHA_RS16300 or (PSHA_RS05670 and PSHA_RS07310) or (PSHA_RS10065 and PSHA_RS11940) or PSHA_RS08210 or PSHA_RS12270 | -
Gly-Try aminopeptidase | H2O + Gly-Tyr <=> Glycine + L-Tyrosine | cytosol | 3.4.11.2 | PSHA_RS02985 or PSHA_RS16300 or (PSHA_RS05670 and PSHA_RS07310) or (PSHA_RS10065 and PSHA_RS11940) or PSHA_RS08210 or PSHA_RS12270 | -
aldehyde dehydrogenase (aminoacetaldehyde, NAD) | H2O + NAD + Aminoacetaldehyde <=> NADH + Glycine + 2 H+ | cytosol | - | PSHA_RS15910 | -
aminopeptidase | H2O + gly-pro-L <=> Glycine + H+ + L-Proline | cytosol | - | PSHA_RS02985 or PSHA_RS16300 or (PSHA_RS05670 and PSHA_RS07310) or (PSHA_RS10065 and PSHA_RS11940) or PSHA_RS08210 or PSHA_RS12270 | -
Gly-Leu aminopeptidase | H2O + Gly-Leu <=> Glycine + L-Leucine | cytosol | 3.4.11.2 | PSHA_RS02985 or PSHA_RS16300 or (PSHA_RS05670 and PSHA_RS07310) or (PSHA_RS10065 and PSHA_RS11940) or PSHA_RS08210 or PSHA_RS12270 | -
aminopeptidase | H2O + Gly-Met <=> Glycine + L-Methionine | cytosol | 3.4.13.18 | PSHA_RS02985 or PSHA_RS16300 or (PSHA_RS05670 and PSHA_RS07310) or (PSHA_RS10065 and PSHA_RS11940) or PSHA_RS08210 or PSHA_RS12270 | -
aminopeptidase | H2O + Gly-Gln <=> Glycine + L-Glutamine | cytosol | 3.4.13.18 | PSHA_RS02985 or PSHA_RS16300 or (PSHA_RS05670 and PSHA_RS07310) or (PSHA_RS10065 and PSHA_RS11940) or PSHA_RS08210 or PSHA_RS12270 | -
thiazole phosphate synthesis | ATP + L-Tyrosine + L-Cysteine + 1-deoxy-D-xylulose5-phosphate => H2O + CO2 + PPi + AMP + L-Alanine + 4-Methyl-5--2-phosphoethyl-thiazole + 4-Hydroxy-benzylalcohol | cytosol | - | (PSHA_RS00280 and PSHA_RS02340 and PSHA_RS02350) or (PSHA_RS02340 and PSHA_RS02350 and PSHA_RS05645) or (PSHA_RS02340 and PSHA_RS02350 and PSHA_RS08105) | -
aminopeptidase | H2O + ala-L-asp-L <=> L-Alanine + L-Aspartate | cytosol | 3.4.13.18 | PSHA_RS02985 or PSHA_RS16300 or (PSHA_RS05670 and PSHA_RS07310) or (PSHA_RS10065 and PSHA_RS11940) or PSHA_RS08210 or PSHA_RS12270 | -
C15815 + L-Tyrosine + Iminoglycine => 4-Methyl-5-(2-phosphoethyl)-thiazole | L-Tyrosine + Iminoglycine + C15815 <=> 4-Methyl-5--2-phosphoethyl-thiazole | cytosol | - | PSHA_RS02340 | -
L-phenylalanine,tetrahydrobiopterin:oxygen | O2 + L-Phenylalanine + Tetrahydrobiopterin => L-Tyrosine + 4a-Hydroxytetrahydrobiopterin | cytosol | 1.14.16.1 | PSHA_RS10095 | -
4a-hydroxytetrahydrobiopterin hydro-lyase | 4a-Hydroxytetrahydrobiopterin <=> H2O + Dihydrobiopterin | cytosol | 4.2.1.96 | PSHA_RS10090 | -
cysteine synthase (Thiosulfate) | H2S2O3 + O-Acetyl-L-serine + trdrd <=> Acetate + Sulfite + L-Cysteine + trdox | cytosol | 2.5.1.47, 2.5.1.49 | PSHA_RS09475 | -
peptide-methionine:thioredoxin-disulfide S-oxidoreductase | H2O + trdox + Peptide-L-methionine <=> trdrd + Peptide-L-methionine (R)-S-oxide | cytosol | 1.8.4.12 | PSHA_RS05340 or PSHA_RS07110 | -
APSPTi | APS + trdrd => AMP + Sulfite + trdox | cytosol | 1.8.4.10 | PSHA_RS00795 | -
hydrogen peroxide reductase (thioredoxin) | H2O2 + trdrd => 2 H2O + trdox | cytosol | 1.11.1.- | PSHA_RS00575 and PSHA_RS17330 | -
fumarate reductase | Fumarate + 2-Demethylmenaquinol 8 <=> Succinate + 2-Demethylmenaquinone 8 | cytosol | 1.3.99.1 | PSHA_RS08095 and PSHA_RS08090 and PSHA_RS08085 and PSHA_RS08080 | -
NADH dehydrogenase (demethylmenaquinone-8 & 0 protons) | NADH + H+ + 2-Demethylmenaquinone 8 => NAD + 2-Demethylmenaquinol 8 | cytosol | 1.6.5.2, 1.6.5.3 | PSHA_RS15440 | -
S-adenosylmethione:2-demethylmenaquinone methyltransferase | S-Adenosyl-L-methionine + 2-Demethylmenaquinone 8 => S-Adenosyl-homocysteine + H+ + Menaquinone 8 | cytosol | - | PSHA_RS14375 | -
Methyltransferase | S-Adenosyl-homocysteine + H+ + 5-Methyltetrahydropteroyltri-L-glutamate <=> S-Adenosyl-L-methionine + Tetrahydropteroyltri-L-glutamate | cytosol | 2.1.1.- | PSHA_RS07240 | -
Biotin synthase | S-Adenosyl-L-methionine + S + Dethiobiotin => L-Methionine + H+ + BIOT + 5'-Deoxyadenosine | cytosol | 2.8.1.6 | PSHA_RS07890 | -
NADH dehydrogenase (menaquinone-8 & 0 protons) | NADH + H+ + Menaquinone 8 => NAD + Menaquinol 8 | cytosol | 1.6.5.3 | PSHA_RS15440 | -
dihydroorotic acid (menaquinone-8) | S-Dihydroorotate + Menaquinone 8 => Orotate + Menaquinol 8 | cytosol | 1.3.3.1 | PSHA_RS08180 | -
Phosphatidylglycerol synthase (n-C14:1) | Glycerol-3-phosphate + CDP-1,2-ditetradec-7-enoylglycerol <=> CMP + Phosphatidylglycerophosphate ditetradec-7-enoyl | cytosol | 2.7.8.5 | PSHA_RS15945 and PSHA_RS09455 | -
phosphatidylglycerol phosphate phosphatase (n-C14:1) | H2O + Phosphatidylglycerophosphate ditetradec-7-enoyl => Phosphate + H+ + Phosphatidylglycerol ditetradec-7-enoyl | cytosol | 3.1.3.27 | PSHA_RS11665 | -
Phospholipase A1 (phosphatidylglycerol, n-C14:1) (periplasm) | H2O + Phosphatidylglycerol ditetradec-7-enoyl <=> H+ + tetradecenoate + 2-Acyl-sn-glycero-3-phosphoglycerol tetradec-7-enoyl | cytosol | 3.1.1.32 | PSHA_RS00885 | -
Phospholipase A2 (phosphatidylethanolamine, n-C14:1) (periplasm) | H2O + phosphatidylethanolamine ditetradec-7-enoyl <=> H+ + tetradecenoate + 1-Acyl-sn-glycero-3-phosphoethanolamine tetradec-7-enoyl | cytosol | 3.1.1.4 | PSHA_RS00885 | -
Phospholipase A2 (phosphatidylglycerol, n-C14:1) (periplasm) | H2O + Phosphatidylglycerol ditetradec-7-enoyl <=> H+ + tetradecenoate + 1-Acyl-sn-glycero-3-phosphoglycerol tetradec-7-enoyl | cytosol | 3.1.1.4 | PSHA_RS00885 | -
glycerol-3-phosphate acyltransferase (C18:1) | Glycerol-3-phosphate + Octadecenoyl-ACP => ACP + 1-octadec-11-enoyl-sn-glycerol 3-phosphate | cytosol | 2.3.1.15 | (PSHA_RS08875 and PSHA_RS11360) or PSHA_RS00725 | -
1-octadec-7-enoyl-sn-glycerol 3-phosphate O-acyltransferase (n-C18:1) | Octadecenoyl-ACP + 1-octadec-11-enoyl-sn-glycerol 3-phosphate => ACP + 1,2-dioctadec-11-enoyl-sn-glycerol 3-phosphate | cytosol | 2.3.1.51 | PSHA_RS12720 | -
CDP-diacylglycerol synthetase (n-C18:1) | CTP + 1,2-dioctadec-11-enoyl-sn-glycerol 3-phosphate <=> PPi + CDP-1,2-dioctadec-11-enoylglycerol | cytosol | 2.7.7.41 | PSHA_RS10035 | -
Phosphatidylserine syntase (n-C18:1) | L-Serine + CDP-1,2-dioctadec-11-enoylglycerol => CMP + H+ + phosphatidylserine dioctadec-11-enoyl | cytosol | 2.7.8.8 | PSHA_RS08430 | -
Phosphatidylserine decarboxylase (n-C18:1) | 2 H+ + phosphatidylserine dioctadec-11-enoyl <=> CO2 + phosphatidylethanolamine dioctadec-11-enoyl | cytosol | 4.1.1.65 | PSHA_RS02355 | -
Phospholipase A1 (phosphatidylethanolamine, n-C18:1) (periplasm) | H2O + phosphatidylethanolamine dioctadec-11-enoyl <=> H+ + octadecenoate + 2-Acyl-sn-glycero-3-phosphoethanolamine octadec-11-enoyl | cytosol | 3.1.1.32 | PSHA_RS00885 | -
Phospholipase A1 (phosphatidate, n-C18:1) (periplasm) | H2O + 1,2-dioctadec-11-enoyl-sn-glycerol 3-phosphate <=> H+ + octadecenoate + 2-octadec-11-enoyl-sn-glycerol 3-phosphate | cytosol | 3.1.1.32 | PSHA_RS00885 | -
diacylglycerol kinase (n-C18:1) | ATP + 1,2-Diacyl-sn-glycerol dioctadec-11-enoyl <=> ADP + 1,2-dioctadec-11-enoyl-sn-glycerol 3-phosphate | cytosol | 2.7.1.107 | PSHA_RS13630 or PSHA_RS13685 | -
fatty-acid--CoA ligase (hexadecenoate), peroxisomal | ATP + CoA + H+ + hexadecenoate => PPi + AMP + Hexadecenoyl-CoA | cytosol | 6.2.1.3 | (PSHA_RS06855 and PSHA_RS17250) or (PSHA_RS10520 and PSHA_RS10530) | -
Phospholipase A2 (phosphatidate, n-C16:1) (periplasm) | H2O + 1,2-dihexadec-9-enoyl-sn-glycerol 3-phosphate <=> H+ + hexadecenoate + 1-hexadec-9-enoyl-sn-glycerol 3-phosphate | cytosol | 3.1.1.4 | PSHA_RS00885 | -
Phospholipase A2 (phosphatidylglycerol, n-C16:1) (periplasm) | H2O + Phosphatidylglycerol dihexadec-9-enoyl <=> H+ + hexadecenoate + 1-Acyl-sn-glycero-3-phosphoglycerol hexadec-9-enoyl | cytosol | 3.1.1.4 | PSHA_RS00885 | -
1-hexadecanoyl-sn-glycerol 3-phosphate O-acyltransferase (n-C16:0) | Palmitoyl-ACP + 1-hexadecanoyl-sn-glycerol 3-phosphate => ACP + 1,2-dihexadecanoyl-sn-glycerol 3-phosphate | cytosol | 2.3.1.51 | PSHA_RS12720 | -
Phospholipase A2 (phosphatidylglycerol, n-C12:0) (periplasm) | H2O + Phosphatidylglycerol didodecanoyl <=> H+ + ddca + 1-Acyl-sn-glycero-3-phosphoglycerol dodecanoyl | cytosol | 3.1.1.4 | PSHA_RS00885 | -
1-tetradec-7-enoyl-sn-glycerol 3-phosphate O-acyltransferase (n-C14:1) | Tetradecenoyl-ACP + 1-tetradec-7-enoyl-sn-glycerol 3-phosphate => ACP + 1,2-ditetradec-7-enoyl-sn-glycerol 3-phosphate | cytosol | 2.3.1.51 | PSHA_RS12720 | -
CDP-diacylglycerol synthetase (n-C14:1) | CTP + 1,2-ditetradec-7-enoyl-sn-glycerol 3-phosphate <=> PPi + CDP-1,2-ditetradec-7-enoylglycerol | cytosol | 2.7.7.41 | PSHA_RS10035 | -
Phosphatidylserine syntase (n-C14:1) | L-Serine + CDP-1,2-ditetradec-7-enoylglycerol => CMP + H+ + phosphatidylserine ditetradec-7-enoyl | cytosol | 2.7.8.8 | PSHA_RS08430 | -
Phosphatidylserine decarboxylase (n-C14:1) | 2 H+ + phosphatidylserine ditetradec-7-enoyl <=> CO2 + phosphatidylethanolamine ditetradec-7-enoyl | cytosol | 4.1.1.65 | PSHA_RS02355 | -
myristoyl-1-acylglycerol-3-phosphate O-acyltransferase | Myristoyl-CoA + 1-tetradecanoyl-sn-glycerol 3-phosphate => CoA + 1,2-ditetradecanoyl-sn-glycerol 3-phosphate | cytosol | 2.3.1.51 | PSHA_RS12720 | -
CDP-diacylglycerol synthetase (n-C14:0) | CTP + 1,2-ditetradecanoyl-sn-glycerol 3-phosphate <=> PPi + CDP-1,2-ditetradecanoylglycerol | cytosol | 2.7.7.41 | PSHA_RS10035 | -
Phosphatidylserine syntase (n-C14:0) | L-Serine + CDP-1,2-ditetradecanoylglycerol => CMP + H+ + phosphatidylserine ditetradecanoyl | cytosol | 2.7.8.8 | PSHA_RS08430 | -
Phosphatidylserine decarboxylase (n-C14:0) | 2 H+ + phosphatidylserine ditetradecanoyl <=> CO2 + phosphatidylethanolamine ditetradecanoyl | cytosol | 4.1.1.65 | PSHA_RS02355 | -
diacylglycerol kinase (n-C14:0) | ATP + 1,2-Diacyl-sn-glycerol ditetradecanoyl <=> ADP + 1,2-ditetradecanoyl-sn-glycerol 3-phosphate | cytosol | 2.7.1.107 | PSHA_RS13630 or PSHA_RS13685 | -
1-tetradecanoyl-sn-glycerol 3-phosphate O-acyltransferase (n-C14:0) | Myristoyl-ACP + 1-tetradecanoyl-sn-glycerol 3-phosphate => ACP + 1,2-ditetradecanoyl-sn-glycerol 3-phosphate | cytosol | 2.3.1.51 | PSHA_RS12720 | -
4-methyl-3-oxo-hexanoyl-ACP:NADP+ oxidoreductase | NADPH + H+ + 4-methyl-3-oxo-hexanoyl-ACP <=> NADP + 4-methyl-3-hydroxy-hexanoyl-ACP | cytosol | 1.1.1.0 | (PSHA_RS09285 and PSHA_RS04370 and PSHA_RS10505 and PSHA_RS10615) or PSHA_RS08865 or PSHA_RS04275 or PSHA_RS04355 | -
4-methyl-3-hydroxy-hexanoyl-ACP hydro-lyase | 4-methyl-3-hydroxy-hexanoyl-ACP <=> H2O + 4-methyl-trans-hex-2-enoyl-ACP | cytosol | 4.2.1.0 | PSHA_RS10005 | -
4-methyl-trans-hex-2-enoyl-ACP:NAD+ oxidoreductase (A-specific) | NADH + H+ + 4-methyl-trans-hex-2-enoyl-ACP => NAD + 4-methyl-hexanoyl-ACP | cytosol | 1.3.1.0 | PSHA_RS04295 | -
4-methyl-hexanoyl-ACP:malonyl-[acyl-carrier-protein] C-acyltransferase (decarboxylating) | H+ + Malonyl-acyl-carrierprotein- + 4-methyl-hexanoyl-ACP => CO2 + ACP + 6-methyl-3-oxo-octanoyl-ACP | cytosol | 2.3.1.0 | (PSHA_RS08855 and PSHA_RS16310) or (PSHA_RS16310 and PSHA_RS06795) | -
6-methyl-3-oxo-octanoyl-ACP:NADP+ oxidoreductase | NADPH + H+ + 6-methyl-3-oxo-octanoyl-ACP <=> NADP + 6-methyl-3-hydroxy-octanoyl-ACP | cytosol | 1.1.1.0 | (PSHA_RS09285 and PSHA_RS04370 and PSHA_RS10505 and PSHA_RS10615) or PSHA_RS08865 or PSHA_RS04275 or PSHA_RS04355 | -
6-methyl-3-hydroxy-octanoyl-ACP hydro-lyase | 6-methyl-3-hydroxy-octanoyl-ACP <=> H2O + 6-methyl-trans-oct-2-enoyl-ACP | cytosol | 4.2.1.0 | PSHA_RS10005 | -
6-methyl-trans-oct-2-enoyl-ACP:NAD+ oxidoreductase (A-specific) | NADH + H+ + 6-methyl-trans-oct-2-enoyl-ACP => NAD + 6-methyl-octanoyl-ACP | cytosol | 1.3.1.0 | PSHA_RS04295 | -
6-methyl-octanoyl-ACP:malonyl-[acyl-carrier-protein] C-acyltransferase (decarboxylating) | H+ + Malonyl-acyl-carrierprotein- + 6-methyl-octanoyl-ACP => CO2 + ACP + 8-methyl-3-oxo-decanoyl-ACP | cytosol | 2.3.1.0 | (PSHA_RS08855 and PSHA_RS16310) or (PSHA_RS16310 and PSHA_RS06795) | -